EMBL GEMs Curtobacterium flaccumfaciens UCD AKU: Starch and sucrose metabolism
Organism: Curtobacterium flaccumfaciens UCD AKU
3 reactions and 4 genes.
The model file names no subsystems; reactions are grouped by the subsystem or pathway that their identifiers have in BiGG, VMH, KEGG or MetaCyc, so a group may be only a fragment of its pathway.

1. Beta-glucosidase (BGLA), EC 3.2.1.74
   H2O + Cellobiose => 2 D-Glucose  (cytosol)
   Genes: WP_017886909.1 or WP_081612255.1

2. Alpha glucosidase (MALT), EC 3.2.1.20
   H2O + Maltose => 2 D-Glucose  (cytosol)
   Genes: WP_017888418.1

3. Maltose phosphorylase (MPL), EC 2.4.1.8
   Maltose + Phosphate => D-Glucose + Beta D Glucose 1 phosphate  (cytosol)
   Genes: WP_017887953.1